One subsystem of Diaphorobacter-nitroreducens (paromita98/RECONSTRUCTION-OF-GENOME-SCALE-METABOLIC-MODEL), a genome-scale metabolic model of Diaphorobacter nitroreducens: 33 reactions.

1. CDPdiacylglycerol:sn-glycerol-3-phosphate 3-phosphatidyltransferase, EC 2.7.8.5
   Glycerol-3-phosphate + CDP-diacylglycerol ⇌ CMP + Phosphatidylglycerophosphate  (cytosol)

2. Phosphatidylglycerophosphate phosphohydrolase, EC 3.1.3.27
   H2O + Phosphatidylglycerophosphate → Phosphate + H+ + Phosphatidylglycerol  (cytosol)

3. Phosphatidylglycerol phosphate phosphatase (Ecoli), EC 3.1.3.27
   H2O + Phosphatidylglycerophosphate → Phosphate + H+ + Phospatidylglycerol (Ecoli)  (cytosol)

4. Phosphatidylglycerol synthase (n-C12:0), EC 2.7.8.5
   Glycerol-3-phosphate + CDP-1,2-didodecanoylglycerol → CMP + Phosphatidylglycerophosphate didodecanoyl  (cytosol)

5. phosphatidylglycerol phosphate phosphatase (n-C14:0), EC 3.1.3.27
   H2O + Phosphatidylglycerophosphate didodecanoyl → Phosphate + H+ + Phosphatidylglycerol didodecanoyl  (cytosol)

6. Phosphatidylglycerol synthase (n-C14:0), EC 2.7.8.5
   Glycerol-3-phosphate + CDP-1,2-ditetradecanoylglycerol → CMP + Phosphatidylglycerophosphate ditetradecanoyl  (cytosol)

7. phosphatidylglycerol phosphate phosphatase (n-C14:0), EC 3.1.3.27
   H2O + Phosphatidylglycerophosphate ditetradecanoyl → Phosphate + H+ + Phosphatidylglycerol ditetradecanoyl  (cytosol)

8. Phosphatidylglycerol synthase (n-C14:1), EC 2.7.8.5
   Glycerol-3-phosphate + CDP-1,2-ditetradec-7-enoylglycerol → CMP + Phosphatidylglycerophosphate ditetradec-7-enoyl  (cytosol)

9. phosphatidylglycerol phosphate phosphatase (n-C14:1), EC 3.1.3.27
   H2O + Phosphatidylglycerophosphate ditetradec-7-enoyl → Phosphate + H+ + Phosphatidylglycerol ditetradec-7-enoyl  (cytosol)

10. Phosphatidylglycerol synthase (n-C16:0), EC 2.7.8.5
   Glycerol-3-phosphate + CDP-1,2-dihexadecanoylglycerol → CMP + Phosphatidylglycerophosphate dihexadecanoyl  (cytosol)

11. phosphatidylglycerol phosphate phosphatase (n-C16:0), EC 3.1.3.27
   H2O + Phosphatidylglycerophosphate dihexadecanoyl → Phosphate + H+ + Phosphatidylglycerol dihexadecanoyl  (cytosol)

12. Phosphatidylglycerol synthase (n-C16:1), EC 2.7.8.5
   Glycerol-3-phosphate + CDP-1,2-dihexadec-9-enoylglycerol → CMP + Phosphatidylglycerophosphate dihexadec-9-enoyl  (cytosol)

13. phosphatidylglycerol phosphate phosphatase (n-C16:1), EC 3.1.3.27
   H2O + Phosphatidylglycerophosphate dihexadec-9-enoyl → Phosphate + H+ + Phosphatidylglycerol dihexadec-9-enoyl  (cytosol)

14. Phosphatidylglycerol synthase (n-C18:0), EC 2.7.8.5
   Glycerol-3-phosphate + CDP-1,2-dioctadecanoylglycerol → CMP + Phosphatidylglycerophosphate dioctadecanoyl  (cytosol)

15. phosphatidylglycerol phosphate phosphatase (n-C18:0), EC 3.1.3.27
   H2O + Phosphatidylglycerophosphate dioctadecanoyl → Phosphate + H+ + Phosphatidylglycerol dioctadecanoyl  (cytosol)

16. Phosphatidylglycerol synthase (n-C18:1), EC 2.7.8.5
   Glycerol-3-phosphate + CDP-1,2-dioctadec-11-enoylglycerol → CMP + Phosphatidylglycerophosphate dioctadec-11-enoyl  (cytosol)

17. phosphatidylglycerol phosphate phosphatase (n-C18:1), EC 3.1.3.27
   H2O + Phosphatidylglycerophosphate dioctadec-11-enoyl → Phosphate + H+ + Phosphatidylglycerol dioctadec-11-enoyl  (cytosol)

18. isoheptadecanoyl-CDPdiacylglycerol:sn-glycerol-3-phosphate 3-phosphatidyltransferase, EC 2.7.8.5
   Glycerol-3-phosphate + CDP-1,2-diisoheptadecanoylglycerol ⇌ CMP + Diisoheptadecanoylphosphatidylglycerophosphate  (cytosol)

19. isoheptadecanoyl-Phosphatidylglycerophosphate phosphohydrolase, EC 3.1.3.27
   H2O + Diisoheptadecanoylphosphatidylglycerophosphate → Phosphate + H+ + Diisoheptadecanoylphosphatidylglycerol  (cytosol)

20. anteisoheptadecanoyl-CDPdiacylglycerol:sn-glycerol-3-phosphate 3-phosphatidyltransferase, EC 2.7.8.5
   Glycerol-3-phosphate + CDP-1,2-dianteisoheptadecanoylglycerol ⇌ CMP + Dianteisoheptadecanoylphosphatidylglycerophosphate  (cytosol)

21. anteisoheptadecanoyl-Phosphatidylglycerophosphate phosphohydrolase, EC 3.1.3.27
   H2O + Dianteisoheptadecanoylphosphatidylglycerophosphate → Phosphate + H+ + Dianteisoheptadecanoylphosphatidylglycerol  (cytosol)

22. isotetradecanoyl-CDPdiacylglycerol:sn-glycerol-3-phosphate 3-phosphatidyltransferase, EC 2.7.8.5
   Glycerol-3-phosphate + CDP-1,2-diisotetradecanoylglycerol ⇌ CMP + Diisotetradecanoylphosphatidylglycerophosphate  (cytosol)

23. isotetradecanoyl-Phosphatidylglycerophosphate phosphohydrolase, EC 3.1.3.27
   H2O + Diisotetradecanoylphosphatidylglycerophosphate → Phosphate + H+ + Diisotetradecanoylphosphatidylglycerol  (cytosol)

24. isopentadecanoyl-CDPdiacylglycerol:sn-glycerol-3-phosphate 3-phosphatidyltransferase, EC 2.7.8.5
   Glycerol-3-phosphate + CDP-1,2-diisopentadecanoylglycerol ⇌ CMP + Diisopentadecanoylphosphatidylglycerophosphate  (cytosol)

25. isopentadecanoyl-Phosphatidylglycerophosphate phosphohydrolase, EC 3.1.3.27
   H2O + Diisopentadecanoylphosphatidylglycerophosphate → Phosphate + H+ + Diisopentadecanoylphosphatidylglycerol  (cytosol)

26. anteisopentadecanoyl-CDPdiacylglycerol:sn-glycerol-3-phosphate 3-phosphatidyltransferase, EC 2.7.8.5
   Glycerol-3-phosphate + CDP-1,2-dianteisopentadecanoylglycerol ⇌ CMP + Dianteisopentadecanoylphosphatidylglycerophosphate  (cytosol)

27. anteisopentadecanoyl-Phosphatidylglycerophosphate phosphohydrolase, EC 3.1.3.27
   H2O + Dianteisopentadecanoylphosphatidylglycerophosphate → Phosphate + H+ + Dianteisopentadecanoylphosphatidylglycerol  (cytosol)

28. isohexadecanoyl-CDPdiacylglycerol:sn-glycerol-3-phosphate 3-phosphatidyltransferase, EC 2.7.8.5
   Glycerol-3-phosphate + CDP-1,2-diisohexadecanoylglycerol ⇌ CMP + Diisohexadecanoylphosphatidylglycerophosphate  (cytosol)

29. isohexadecanoyl-Phosphatidylglycerophosphate phosphohydrolase, EC 3.1.3.27
   H2O + Diisohexadecanoylphosphatidylglycerophosphate → Phosphate + H+ + Diisohexadecanoylphosphatidylglycerol  (cytosol)

30. PGP phosphatase, EC 3.1.3.27
   H2O + phosphatidylglycerolphosphate (1-oleoyl, 2-palmitoyl) → Phosphate + (2S)-2,3-dihydroxypropyl (2R)-2-(hexadecanoyloxy)-3-[(9Z)-octadec-9-enoyloxy]propyl phosphate  (cytosol)

31. phosphatidylglycerol phosphatase, EC 3.1.3.27
   H2O + phosphatidylglycerolphosphate (1,2-di-stearoyl) → Phosphate + phosphatidylglycerol (dioctadecanoyl, n-C18:0)  (cytosol)

32. phosphatidylglycerol phosphatase, EC 3.1.3.27
   H2O + 1,2-dipalmitoyl-phosphatidylglycerol-phosphate → Phosphate + (2R)-2,3-bis(hexadecanoyloxy)propyl (2S)-2,3-dihydroxypropyl phosphate  (cytosol)

33. phosphatidylglycerol phosphatase, EC 3.1.3.27
   H2O + Phosphatidylglycerophosphate (dihexadec-9-enoyl, n-C16:1) → Phosphate + phosphatidylglycerol (dihexadec-9-enoyl, n-C16:1)  (cytosol)

Subsystem: cardiolipin biosynthesis I